Nitrogen metabolism in Xylella fastidiosa (strain 9a5c)
Subsystem of Path2Models BMID000000141977, a genome-scale metabolic model of Xylella fastidiosa (strain 9a5c). It holds 6 reactions and 6 genes.
The model assigns no subsystems; reactions are grouped by the KEGG pathway of their KEGG reaction, so a group may be only a fragment of its pathway. Arrows are two-way because the pipeline did not curate directions.

reaction | equation | compartment | EC | gene rule | PMID
L-Glutamate:ammonia ligase (ADP-forming) | H(+) + L-glutamine zwitterion + ADP + phosphate <-> NH4(+) + ATP + L-glutamate | intracellular | 6.3.1.2 | XF1842 | -
L-Glutamate:NADP+ oxidoreductase (transaminating) | H(+) + 2-oxoglutarate + L-glutamine zwitterion + NADPH <-> NADP(+) + 2 L-glutamate | intracellular | 1.4.1.13 | XF2709 or XF2710 or XF2091 or XF0118 | -
L-glutamate:NAD+ oxidoreductase (transaminating) | H(+) + NADH(2-) + 2-oxoglutarate + L-glutamine zwitterion <-> NAD(+) + 2 L-glutamate | intracellular | 1.4.1.14 | XF2709 or XF2710 or XF2091 or XF0118 | -
L-glutamate:NAD+ oxidoreductase (deaminating) | H2O + NAD(+) + L-glutamate <-> H(+) + NADH(2-) + NH4(+) + 2-oxoglutarate | intracellular | 1.4.1.2, 1.4.1.3, 1.4.1.4 | XF2091 or XF2709 or XF2710 | -
L-Glutamate:NADP+ oxidoreductase (deaminating) | H2O + NADP(+) + L-glutamate <-> H(+) + NH4(+) + 2-oxoglutarate + NADPH | intracellular | 1.4.1.13, 1.4.1.2, 1.4.1.3, 1.4.1.4 | XF2091 or XF2709 or XF2710 | -
carbonate hydro-lyase (carbon-dioxide-forming) | H(+) + bicarbonate <-> CO(2) + H2O | intracellular | 1.6.5.4, 4.2.1.1 | XF0880 | -

Genes: XF2709, XF2710, XF2091, XF0118, XF1842, XF0880